Bile acid metabolism in Streptococcus agalactiae GB00601
Subsystem of AGORA2 Streptococcus agalactiae GB00601, a genome-scale metabolic model of Streptococcus agalactiae GB00601, version 2.01. It holds 4 reactions and 8 genes.

1. 7alpha,12alpha-dihydroxy-3-oxochol-4-enoate hydro-lyase
   7alpha,12alpha-Dihydroxy-3-oxochol-4-enoate <=> H2O + 12alpha-Hydroxy-3-oxochola-4,6-dienoate  (cytosol)
   Genes: WP_000022836.1

2. Glycodeoxycholate hydrolysis by bile salt hydrolase (EC 3.5.1.24)
   Glycodeoxycholic Acid + H2O => deoxycholic acid + Glycine + H+  (extracellular space)
   Genes: QOR44_RS09060 or SAG0332_RS120370 or WP_001001742.1 or QOR44_RS03605 or QOR44_RS00735 or WP_001866146.1

3. rxn03289
   3alpha,7alpha,12alpha,24-Tetrahydroxy-5beta-cholestanoyl-CoA + NAD+ <=> 3alpha,7alpha,12alpha-trihydroxy-24-oxo-5beta-cholestan-26-oyl-CoA(4-) + H+ + NADH  (cytosol)
   Genes: SAG0332_RS112955

4. Taurodeoxycholate hydrolysis by bile salt hydrolase (EC 3.5.1.24)
   H2O + Taurodeoxycholic acid => deoxycholic acid + Taurine  (extracellular space)
   Genes: QOR44_RS09060 or WP_001866146.1 or QOR44_RS00735 or WP_001001742.1 or SAG0332_RS120370 or QOR44_RS03605

Genes: WP_000022836.1, QOR44_RS09060, SAG0332_RS120370, WP_001001742.1, QOR44_RS03605, QOR44_RS00735, WP_001866146.1, SAG0332_RS112955